Prokaryote_Universal (emmamglass/reconstructor): CMP-8-amino-3,8-dideoxy-D-manno-octulosonate biosynthesis
Organism: an organism or community that the file does not name
3 reactions.
The model file names no subsystems; reactions are grouped by the subsystem or pathway that their identifiers have in BiGG, VMH, KEGG or MetaCyc, so a group may be only a fragment of its pathway.

reaction | equation | compartment | EC | gene rule | PMID
rxn42042_c | O2 + KDO => H2O2 + (2R,4R,5R,6S)-2,4,5-trihydroxy-6-[(1S)-1-hydroxy-2-oxoethyl]oxane-2-carboxylate | cytosol | 1.1.3.48 | - | -
rxn47366_c | L-Glutamate + (2R,4R,5R,6S)-2,4,5-trihydroxy-6-[(1S)-1-hydroxy-2-oxoethyl]oxane-2-carboxylate <=> 2-Oxoglutarate + 8-amino-3,8-dideoxy-D-manno-2-octulosonate | cytosol | 2.6.1.109 | - | -
rxn44685_c | CTP + 8-amino-3,8-dideoxy-D-manno-2-octulosonate => PPi + H+ + CMP-8-amino-3,8-dideoxy-alpha-D-manno-oct-2-ulosonate | cytosol | 2.7.7.90 | - | -